One subsystem of Proteus_mirabilis_HI4320_SEED_model (emmamglass/reconstructor), a genome-scale metabolic model of Proteus mirabilis HI4320: 12 reactions and 9 genes.
The model file names no subsystems; reactions are grouped by the subsystem or pathway that their identifiers have in BiGG, VMH, KEGG or MetaCyc, so a group may be only a fragment of its pathway.

- 2,3-Dihydroxy-isovalerate → H2O + 3-Methyl-2-oxobutanoate in the cytosol_0. 2,3-Dihydroxy-3-methylbutanoate hydro-lyase (EC 4.2.1.9), encoded by fig|529507.6.peg.3228.
- H2O + 3-Methyl-2-oxobutanoate + 5-10-Methylenetetrahydrofolate ⇌ Tetrahydrofolate + 2-Dehydropantoate in the cytosol_0. 5 10 Methylenetetrahydrofolate 3 methyl 2 oxobutanoate hydroxymethyltransferase (EC 2.1.2.11), encoded by fig|529507.6.peg.191 or fig|529507.6.peg.2698.
- NADP + Pantoate ⇌ NADPH + H+ + 2-Dehydropantoate in the cytosol_0. Pantoate NADP plus 2 oxidoreductase (EC 1.1.1.169), encoded by fig|529507.6.peg.100 or fig|529507.6.peg.100.
- H2O + ACP ⇌ 2 H+ + Phosphopantetheine + apo-ACP in the cytosol_0. [Acyl-carrier-protein] 4'-pantetheine-phosphohydrolase (EC 3.1.4.14), encoded by fig|529507.6.peg.74.
- ATP + Phosphopantetheine ⇌ PPi + Dephospho-CoA in the cytosol_0. ATP:pantetheine-4'-phosphate adenylyltransferase (EC 2.7.7.3), encoded by fig|529507.6.peg.3091.
- ATP + Dephospho-CoA → ADP + CoA + H+ in the cytosol_0. ATP:dephospho-CoA 3'-phosphotransferase (EC 2.7.1.24), encoded by fig|529507.6.peg.2002.
- ATP + Pantetheine ⇌ ADP + H+ + Phosphopantetheine in the cytosol_0. ATP:pantothenate 4'-phosphotransferase (EC 2.7.1.33, 2.7.1.34), encoded by fig|529507.6.peg.3177.
- ATP + PAN ⇌ ADP + H+ + 4-phosphopantothenate in the cytosol_0. ATP:pantothenate 4'-phosphotransferase (EC 2.7.1.33), encoded by fig|529507.6.peg.3177 or fig|529507.6.peg.3177.
- CTP + L-Cysteine + 4-phosphopantothenate → PPi + CMP + 2 H+ + (R)-4'-Phosphopantothenoyl-L-cysteine in the cytosol_0. 4 Phosphopantothenate L cysteine ligase (EC 6.3.2.5), encoded by fig|529507.6.peg.3081.
- ATP + N-Pantothenoylcysteine ⇌ ADP + H+ + (R)-4'-Phosphopantothenoyl-L-cysteine in the cytosol_0. ATP:pantothenate 4'-phosphotransferase (EC 2.7.1.33), encoded by fig|529507.6.peg.3177.
- H+ + (R)-4'-Phosphopantothenoyl-L-cysteine → CO2 + Phosphopantetheine in the cytosol_0. N-[(R)-4'-Phosphopantothenoyl]-L-cysteine carboxy-lyase (EC 4.1.1.36), encoded by fig|529507.6.peg.3081 and fig|529507.6.peg.3081.
- ATP + L-Cysteine + 4-phosphopantothenate → PPi + AMP + 2 H+ + (R)-4'-Phosphopantothenoyl-L-cysteine in the cytosol_0. 4 Phosphopantothenate L cysteine ligase (EC 6.3.2.5, 6.3.2.51), encoded by fig|529507.6.peg.3081.

Subsystem: Pantothenate and CoA biosynthesis